# Cardiolipin Biosynthesis CL(15:0/a-15:0/23:0/23:0) (SMP0222435)

Organism: Homo sapiens
Category: Metabolite Pathway / Metabolic

## Description
Cardiolipin (CL) is an important component of the inner mitochondrial membrane where it constitutes about 20% of the total lipid composition. It is essential for the optimal function of numerous enzymes that are involved in mitochondrial energy metabolism (Wikipedia). Cardiolipin biosynthesis occurs mainly in the mitochondria, but there also exists an alternative synthesis route for CDP-diacylglycerol that takes place in the endoplasmic reticulum. This second route may supplement this pathway. All membrane-localized enzymes are coloured dark green in the image. First, dihydroxyacetone phosphate (or glycerone phosphate) from glycolysis is used by the cytosolic enzyme glycerol-3-phosphate dehydrogenase [NAD(+)] to synthesize sn-glycerol 3-phosphate. Second, the mitochondrial outer membrane enzyme glycerol-3-phosphate acyltransferase esterifies an acyl-group to the sn-1 position of sn-glycerol 3-phosphate to form 1-acyl-sn-glycerol 3-phosphate (lysophosphatidic acid or LPA). Third, the enzyme 1-acyl-sn-glycerol-3-phosphate acyltransferase converts LPA into phosphatidic acid (PA or 1,2-diacyl-sn-glycerol 3-phosphate) by esterifying an acyl-group to the sn-2 position of the glycerol backbone. PA is then transferred to the inner mitochondrial membrane to continue cardiolipin synthesis. Fourth, magnesium-dependent phosphatidate cytidylyltransferase catalyzes the conversion of PA into CDP-diacylglycerol. Fifth, CDP-diacylglycerol--glycerol-3-phosphate 3-phosphatidyltransferase synthesizes phosphatidylglycerophosphate (PGP). Sixth, phosphatidylglycerophosphatase and protein-tyrosine phosphatase dephosphorylates PGP to form phosphatidylglycerol (PG). Last, cardiolipin synthase catalyzes the synthesis of cardiolipin by transferring a phosphatidyl group from a second CDP-diacylglycerol to PG. It requires a divalent metal cation cofactor.

## Proteins
Glycerol-3-phosphate dehydrogenase [NAD(+)], cytoplasmic (GPD1, P21695); 1-Acyl-sn-glycerol-3-phosphate acyltransferase epsilon (AGPAT5, Q9NUQ2); Phosphatidate cytidylyltransferase 2 (CDS2, O95674); CDP-diacylglycerol--glycerol-3-phosphate 3-phosphatidyltransferase, mitochondrial (PGS1, Q32NB8); Phosphatidylglycerophosphatase and protein-tyrosine phosphatase 1 (PTPMT1, Q8WUK0); Cardiolipin synthase (CRLS1, Q9UJA2); Glycerol-3-phosphate acyltransferase

## Genes in the diagram
GPAM

## Metabolites
CDP-DG(15:0/15:0); Coenzyme A; Cytidine monophosphate; Cytidine triphosphate; Dihydroxyacetone phosphate; Glycerol 3-phosphate; Hydrogen Ion; LysoPA(15:0/0:0); NAD; NADH; Oleoyl-CoA; PA(15:0/15:0); PG(16:0/16:0); PGP(15:0/15:0); Phosphate; Pyrophosphate; Tetradecanoyl-CoA ; Water

## Reactions among these elements
1. Dihydroxyacetone phosphate + NADH => Glycerol 3-phosphate + NAD; catalyst: Glycerol-3-phosphate dehydrogenase [NAD(+)], cytoplasmic (GPD1)
2. CDP-DG(15:0/15:0) + Glycerol 3-phosphate => PGP(15:0/15:0) + Cytidine monophosphate; catalyst: CDP-diacylglycerol--glycerol-3-phosphate 3-phosphatidyltransferase, mitochondrial

## References
PMID 16678169, PMID 21173190, PMID 22409430, PMID 18238778, PMID 16460752, PMID 24549054, PMID 7772607, PMID 14702039, PMID 17974005